Phosphatidylcholine Biosynthesis PC(20:1(11Z)/18:4(6Z,9Z,12Z,15Z)) (SMP0014603, PW015474)

Organism: Homo sapiens
Category: Metabolic

Summary:
Phosphatidylcholines (PC) are a class of phospholipids that incorporate a phosphocholine headgroup into a diacylglycerol backbone. They are the most abundant phospholipid in eukaryotic cell membranes and has both structural and signalling roles. In eukaryotes, there exist two phosphatidylcholine biosynthesis pathways: the Kennedy pathway and the methylation pathway. The Kennedy pathway begins with the direct phosphorylation of free choline into phosphocholine followed by conversion into CDP-choline and subsequently phosphatidylcholine. It is the major synthesis route in animals. The methylation pathway involves the 3 successive methylations of phosphatidylethanolamine to form phosphatidylcholine. The first reaction of the Kennedy pathway involves the cytosol-localized enzyme choline/ethanolamine kinase catalyzing the conversion of choline into phosphocholine. Second, choline-phosphate cytidylyltransferase, localized to the endoplasmic reticulum membrane, catalyzes the conversion of phosphocholine to CDP-choline. Last, choline/ethanolaminephosphotransferase catalyzes phosphatidylcholine biosynthesis from CDP-choline. It requires either magnesium or manganese ions as cofactors. A parallel Kennedy pathway forms phosphatidylethanolamine from ethanolamine - the only difference being a different enzyme, ethanolamine-phosphate cytidylyltransferase, catalyzing the second step. Phosphatidylethanolamine is also synthesized from phosphatidylserine in the mitochondrial membrane by phosphatidylserine decarboxylase. Phosphatidylethanolamine funnels into the methylation pathway in which phosphatidylethanolamine N-methyltransferase (PEMT) then catalyzes three sequential N-methylation steps to convert phosphatidylethanolamine to phosphatidylcholine. PEMT uses S-adenosyl-L-methionine as a methyl donor.

Proteins:
Phosphatidylethanolamine N-methyltransferase (PEMT, Q9UBM1); Phosphatidylserine decarboxylase proenzyme (PISD, Q9UG56); Ethanolamine-phosphate cytidylyltransferase (PCYT2, Q99447); Choline/ethanolaminephosphotransferase 1 (CEPT1, Q9Y6K0); Choline kinase alpha (CHKA, P35790); Choline-phosphate cytidylyltransferase A (PCYT1A, P49585)

Metabolites:
Adenosine diphosphate; Adenosine triphosphate; CDP-Choline; CDP-Ethanolamine; Carbon dioxide; Choline; Cytidine monophosphate; Cytidine triphosphate; DG(20:1(11Z)/18:4(6Z,9Z,12Z,15Z)/0:0); Ethanolamine; Hydrogen Ion; O-Phosphoethanolamine; PC(20:1(11Z)/18:4(6Z,9Z,12Z,15Z)); PE(20:1(11Z)/18:4(6Z,9Z,12Z,15Z)); PE-NMe(20:1(11Z)/18:4(6Z,9Z,12Z,15Z)); PE-NMe2(20:1(11Z)/18:4(6Z,9Z,12Z,15Z)); PS(20:1(11Z)/18:4(6Z,9Z,12Z,15Z)); Phosphorylcholine; Pyrophosphate; S-Adenosylhomocysteine; S-Adenosylmethionine

Steps:
1. Ethanolamine + Adenosine triphosphate => Adenosine diphosphate + Hydrogen Ion + O-Phosphoethanolamine; catalyst: Choline kinase alpha (CHKA); EC 2.7.1.82
2. Cytidine triphosphate + O-Phosphoethanolamine => CDP-Ethanolamine + Pyrophosphate; catalyst: Ethanolamine-phosphate cytidylyltransferase (PCYT2); EC 2.7.7.14
3. CDP-Ethanolamine + DG(20:1(11Z)/18:4(6Z,9Z,12Z,15Z)/0:0) => Cytidine monophosphate + PE(20:1(11Z)/18:4(6Z,9Z,12Z,15Z)); catalyst: Choline/ethanolaminephosphotransferase 1 (CEPT1)
4. PE(20:1(11Z)/18:4(6Z,9Z,12Z,15Z)) + S-Adenosylmethionine => S-Adenosylhomocysteine + PE-NMe(20:1(11Z)/18:4(6Z,9Z,12Z,15Z)); catalyst: Phosphatidylethanolamine N-methyltransferase (PEMT)
5. PE-NMe(20:1(11Z)/18:4(6Z,9Z,12Z,15Z)) + S-Adenosylmethionine => S-Adenosylhomocysteine + PE-NMe2(20:1(11Z)/18:4(6Z,9Z,12Z,15Z)); catalyst: Phosphatidylethanolamine N-methyltransferase (PEMT); EC 2.1.1.71
6. PE-NMe2(20:1(11Z)/18:4(6Z,9Z,12Z,15Z)) + S-Adenosylmethionine => S-Adenosylhomocysteine + PC(20:1(11Z)/18:4(6Z,9Z,12Z,15Z)); catalyst: Phosphatidylethanolamine N-methyltransferase (PEMT); EC 2.1.1.71
7. Choline + Adenosine triphosphate => Adenosine diphosphate + Phosphorylcholine; catalyst: Choline kinase alpha (CHKA)
8. Cytidine triphosphate + Phosphorylcholine => CDP-Choline + Pyrophosphate; catalyst: Choline-phosphate cytidylyltransferase A (PCYT1A); EC 2.7.7.15
9. CDP-Choline + DG(20:1(11Z)/18:4(6Z,9Z,12Z,15Z)/0:0) => Cytidine monophosphate + Hydrogen Ion + PC(20:1(11Z)/18:4(6Z,9Z,12Z,15Z)); catalyst: Choline/ethanolaminephosphotransferase 1 (CEPT1)
10. PS(20:1(11Z)/18:4(6Z,9Z,12Z,15Z)) => Carbon dioxide + PE(20:1(11Z)/18:4(6Z,9Z,12Z,15Z)); catalyst: Phosphatidylserine decarboxylase proenzyme (PISD)

References:
PMID 19915674, PMID 22791820, PMID 10893425, PMID 24387990, PMID 24387991, PMID 7918629, PMID 9083101, PMID 14702039